# Cardiolipin Biosynthesis CL(18:2(9Z,12Z)/20:2(11Z,14Z)/20:5(5Z,8Z,11Z,14Z,17Z)/22:6(4Z,7Z,10Z,13Z,16Z,19Z)) (SMP0218072)

Organism: Homo sapiens
Category: Metabolite Pathway / Metabolic

## Description
Cardiolipin (CL) is an important component of the inner mitochondrial membrane where it constitutes about 20% of the total lipid composition. It is essential for the optimal function of numerous enzymes that are involved in mitochondrial energy metabolism (Wikipedia). Cardiolipin biosynthesis occurs mainly in the mitochondria, but there also exists an alternative synthesis route for CDP-diacylglycerol that takes place in the endoplasmic reticulum. This second route may supplement this pathway. All membrane-localized enzymes are coloured dark green in the image. First, dihydroxyacetone phosphate (or glycerone phosphate) from glycolysis is used by the cytosolic enzyme glycerol-3-phosphate dehydrogenase [NAD(+)] to synthesize sn-glycerol 3-phosphate. Second, the mitochondrial outer membrane enzyme glycerol-3-phosphate acyltransferase esterifies an acyl-group to the sn-1 position of sn-glycerol 3-phosphate to form 1-acyl-sn-glycerol 3-phosphate (lysophosphatidic acid or LPA). Third, the enzyme 1-acyl-sn-glycerol-3-phosphate acyltransferase converts LPA into phosphatidic acid (PA or 1,2-diacyl-sn-glycerol 3-phosphate) by esterifying an acyl-group to the sn-2 position of the glycerol backbone. PA is then transferred to the inner mitochondrial membrane to continue cardiolipin synthesis. Fourth, magnesium-dependent phosphatidate cytidylyltransferase catalyzes the conversion of PA into CDP-diacylglycerol. Fifth, CDP-diacylglycerol--glycerol-3-phosphate 3-phosphatidyltransferase synthesizes phosphatidylglycerophosphate (PGP). Sixth, phosphatidylglycerophosphatase and protein-tyrosine phosphatase dephosphorylates PGP to form phosphatidylglycerol (PG). Last, cardiolipin synthase catalyzes the synthesis of cardiolipin by transferring a phosphatidyl group from a second CDP-diacylglycerol to PG. It requires a divalent metal cation cofactor.

## References
PMID 16678169, PMID 21173190, PMID 22409430, PMID 16460752, PMID 24549054, PMID 7772607, PMID 14702039, PMID 17974005